Histidine metabolism in Ligilactobacillus salivarius
Subsystem of Lactobacillus salivarius strain JCM 1230 (Tjmoutinho/Lactobacillus), a genome-scale metabolic model of Ligilactobacillus salivarius. It holds 4 reactions and 5 genes.
The model file names no subsystems; reactions are grouped by the subsystem or pathway that their identifiers have in BiGG, VMH, KEGG or MetaCyc, so a group may be only a fragment of its pathway.

- H2O + N-Formyl-L-aspartate <-> L-Aspartate + Formate in the cytosol. N-Formyl-L-aspartate amidohydrolase (EC 3.5.1.15, 3.5.1.8), encoded by 1624__SBML_DOT1SBML_DOT__peg_._1050.
- L-Glutamate + Formamide -> H2O + N-Formimino-L-glutamate in the cytosol. N-Formimino-L-glutamate formiminohydrolase (EC 3.5.3.8), encoded by 1624__SBML_DOT1SBML_DOT__peg_._280.
- L-Glutamate + 5-Formiminotetrahydrofolate <-> Tetrahydrofolate + N-Formimino-L-glutamate in the cytosol. 5-Formiminotetrahydrofolate:L-glutamate N-formiminotransferase (EC 2.1.2.5), encoded by 1624__SBML_DOT1SBML_DOT__peg_._223.
- D-erythro-imidazol-glycerol-phosphate -> H2O + imidazole acetol-phosphate in the cytosol. D-erythro-1-(Imidazol-4-yl)glycerol 3-phosphate hydro-lyase (EC 4.2.1.19), encoded by 1624__SBML_DOT1SBML_DOT__peg_._1222 or 1624__SBML_DOT1SBML_DOT__peg_._53.

Genes: 1624__SBML_DOT1SBML_DOT__peg_._1050, 1624__SBML_DOT1SBML_DOT__peg_._280, 1624__SBML_DOT1SBML_DOT__peg_._1222, 1624__SBML_DOT1SBML_DOT__peg_._53, 1624__SBML_DOT1SBML_DOT__peg_._223